Alanine, aspartate and glutamate metabolism in Prochlorococcus marinus str. MIT 9312
Subsystem of KBase model GCF_000012645.1, a genome-scale metabolic model of Prochlorococcus marinus str. MIT 9312. It holds 10 reactions and 10 genes.
The model file names no subsystems; reactions are grouped by the subsystem or pathway that their identifiers have in BiGG, VMH, KEGG or MetaCyc, so a group may be only a fragment of its pathway.

reaction | equation | compartment | EC | gene rule | PMID
L-Aspartic acid:oxygen oxidoreductase (deaminating) | H2O + O2 + L-Aspartate => NH3 + H2O2 + Oxaloacetate | cytosol | 1.4.3.16, 1.4.3.2 | PMT9312_RS00515 | -
L-Aspartate:2-oxoglutarate aminotransferase | 2-Oxoglutarate + L-Aspartate <=> L-Glutamate + Oxaloacetate | cytosol | 2.6.1.1 | PMT9312_RS03460 | -
L-glutamine:D-fructose-6-phosphate isomerase (deaminating) | L-Glutamine + D-fructose-6-phosphate <=> L-Glutamate + D-Glucosamine phosphate | cytosol | 2.6.1.16 | PMT9312_RS08765 | -
L-Glutamate:ammonia ligase (ADP-forming) | ATP + NH3 + L-Glutamate => ADP + Phosphate + L-Glutamine + H+ | cytosol | 6.3.1.2 | PMT9312_RS04500 | -
L-aspartate:L-glutamine amido-ligase (AMP-forming) | H2O + ATP + L-Aspartate + L-Glutamine => PPi + AMP + L-Glutamate + 2 H+ + L-Asparagine | cytosol | 6.3.5.4 | PMT9312_RS06840 | -
L-Glutamate:NADP+ oxidoreductase (transaminating) | NADP + 2 L-Glutamate <=> NADPH + 2-Oxoglutarate + L-Glutamine + H+ | cytosol | 1.4.1.13 | PMT9312_RS08265 | -
L-Glutamine amidohydrolase | H2O + L-Glutamine => NH3 + L-Glutamate | cytosol | 3.5.1.2, 3.5.1.38, 6.3.5.4 | PMT9312_RS07935 | -
L-Alanine:glyoxylate aminotransferase | L-Alanine + Glyoxalate <=> Pyruvate + Glycine | cytosol | 2.6.1.44 | PMT9312_RS04505 | -
L-Citrulline:L-aspartate ligase (AMP-forming) | ATP + L-Aspartate + Citrulline <=> PPi + AMP + 2 H+ + L-Argininosuccinate | cytosol | 6.3.4.5 | PMT9312_RS09275 | -
2-(Nomega-L-arginino)succinate arginine-lyase (fumarate-forming) | L-Argininosuccinate <=> L-Arginine + Fumarate | cytosol | 4.3.2.1 | PMT9312_RS00060 | -